EMBL GEMs Lactobacillus sakei FAM18311: Purine and Pyrimidine Biosynthesis
Organism: Lactobacillus sakei FAM18311
23 reactions and 22 genes.
The model file names no subsystems; reactions are grouped by the subsystem or pathway that their identifiers have in BiGG, VMH, KEGG or MetaCyc, so a group may be only a fragment of its pathway.

1. Phosphoribosylaminoimidazole carboxylase, EC 6.3.4.18
   5-amino-1-(5-phospho-D-ribosyl)imidazole + ATP + Bicarbonate -> 5-phosphoribosyl-5-carboxyaminoimidazole + ADP + H+ + Phosphate  (cytosol)
   Genes: WP_076632168.1

2. Phosphoribosylaminoimidazole carboxylase (mutase rxn), EC 5.4.99.18
   5-amino-1-(5-phospho-D-ribosyl)imidazole-4-carboxylate <-> 5-phosphoribosyl-5-carboxyaminoimidazole  (cytosol)
   Genes: WP_016264836.1

3. Aspartate carbamoyltransferase, EC 2.1.3.2
   L-Aspartate + Carbamoyl phosphate -> N-Carbamoyl-L-aspartate + H+ + Phosphate  (cytosol)
   Genes: WP_076631848.1

4. Dihydroorotase, EC 3.5.2.3
   (S)-Dihydroorotate + H2O <-> N-Carbamoyl-L-aspartate + H+  (cytosol)
   Genes: WP_011374655.1

5. CTP synthase (glutamine), EC 6.3.4.2
   ATP + L-Glutamine + H2O + UTP -> ADP + CTP + L-Glutamate + 2 H+ + Phosphate  (cytosol)
   Genes: WP_011375321.1

6. Dihydoorotic acid dehydrogenase  irreversible, EC 1.3.99.11
   (S)-Dihydroorotate + O2 -> Hydrogen peroxide + Orotate  (cytosol)
   Genes: WP_056948894.1 or (WP_056947642.1 and WP_076631847.1)

7. Orotate phosphoribosyltransferase, EC 2.4.2.10
   Orotidine 5'-phosphate + Diphosphate <-> Orotate + 5-Phospho-alpha-D-ribose 1-diphosphate  (cytosol)
   Genes: WP_076631846.1

8. Glutamine phosphoribosyldiphosphate amidotransferase, EC 2.4.2.14
   L-Glutamine + H2O + 5-Phospho-alpha-D-ribose 1-diphosphate -> L-Glutamate + Diphosphate + 5-Phospho-beta-D-ribosylamine  (cytosol)
   Genes: WP_076632165.1

9. Phosphoribosylglycinamide synthase, EC 6.3.4.13
   ATP + Glycine + 5-Phospho-beta-D-ribosylamine <-> ADP + N1-(5-Phospho-D-ribosyl)glycinamide + H+ + Phosphate  (cytosol)
   Genes: WP_076632162.1

10. Phosphoribosylglycinamide formyltransferase, EC 2.1.2.2
   10-Formyltetrahydrofolate + N1-(5-Phospho-D-ribosyl)glycinamide <-> N2-Formyl-N1-(5-phospho-D-ribosyl)glycinamide + H+ + 5,6,7,8-Tetrahydrofolate  (cytosol)
   Genes: WP_076632164.1

11. Phosphoribosylformylglycinamidine synthase, EC 6.3.5.3
   ATP + N2-Formyl-N1-(5-phospho-D-ribosyl)glycinamide + L-Glutamine + H2O -> ADP + 2-(Formamido)-N1-(5-phospho-D-ribosyl)acetamidine + L-Glutamate + H+ + Phosphate  (cytosol)

12. Phosphoribosylaminoimidazolecarboxamide formyltransferase, EC 2.1.2.3
   10-Formyltetrahydrofolate + 5-Amino-1-(5-Phospho-D-ribosyl)imidazole-4-carboxamide <-> 5-Formamido-1-(5-phospho-D-ribosyl)imidazole-4-carboxamide + 5,6,7,8-Tetrahydrofolate  (cytosol)
   Genes: WP_076632163.1

13. IMP cyclohydrolase, EC 3.5.4.10
   H2O + IMP <-> 5-Formamido-1-(5-phospho-D-ribosyl)imidazole-4-carboxamide  (cytosol)
   Genes: WP_076632163.1

14. Orotidine-5'-phosphate decarboxylase, EC 4.1.1.23
   H+ + Orotidine 5'-phosphate -> CO2 + UMP  (cytosol)
   Genes: WP_056947637.1

15. Phosphoribosylaminoimidazolesuccinocarboxamide synthase, EC 6.3.2.6
   5-amino-1-(5-phospho-D-ribosyl)imidazole-4-carboxylate + L-Aspartate + ATP -> (S)-2-[5-Amino-1-(5-phospho-D-ribosyl)imidazole-4-carboxamido]succinate + ADP + H+ + Phosphate  (cytosol)
   Genes: WP_011374364.1

16. Adenylosuccinate lyase, EC 4.3.2.2
   (S)-2-[5-Amino-1-(5-phospho-D-ribosyl)imidazole-4-carboxamido]succinate <-> 5-Amino-1-(5-Phospho-D-ribosyl)imidazole-4-carboxamide + Fumarate  (cytosol)
   Genes: WP_076981375.1

17. Adenylsuccinate lyase, EC 4.3.2.2
   N6-(1,2-Dicarboxyethyl)-AMP <-> AMP + Fumarate  (cytosol)
   Genes: WP_076981375.1

18. Fumarate dependent DHORD, EC 1.3.98.1
   (S)-Dihydroorotate + Fumarate -> Orotate + Succinate  (cytosol)
   Genes: WP_056948894.1

19. Adenylosuccinate synthase, EC 6.3.4.4
   L-Aspartate + GTP + IMP -> N6-(1,2-Dicarboxyethyl)-AMP + GDP + 2 H+ + Phosphate  (cytosol)
   Genes: WP_011373777.1

20. Guanylate kinase  GMPdATP, EC 2.7.4.8
   DATP + GMP <-> DADP + GDP  (cytosol)
   Genes: WP_076632160.1

21. GMP reductase, EC 1.7.1.7
   GMP + 2 H+ + NADPH -> IMP + NADP+ + Ammonium  (cytosol)
   Genes: WP_011374185.1

22. IMP dehydrogenase, EC 1.1.1.205
   H2O + IMP + NAD+ -> H+ + NADH + Xanthosine 5'-phosphate  (cytosol)
   Genes: WP_076631972.1

23. GMP synthase, EC 6.3.5.2
   ATP + L-Glutamine + H2O + Xanthosine 5'-phosphate -> AMP + L-Glutamate + GMP + 2 H+ + Diphosphate  (cytosol)
   Genes: WP_016264413.1 or WP_076631886.1

Genes: WP_076981375.1, WP_011373777.1, WP_076632163.1, WP_076632168.1, WP_016264836.1, WP_076631848.1, WP_011375321.1, WP_056948894.1, WP_056947642.1, WP_076631847.1, WP_011374655.1, WP_076632164.1, WP_076632160.1, WP_076632165.1, WP_011374185.1, WP_016264413.1, WP_076631886.1, WP_076631972.1, WP_056947637.1, WP_076631846.1, WP_076632162.1, WP_011374364.1